Reactions with no subsystem in Lactiplantibacillus plantarum (part 2 of 2)
Subsystem of Lactobacillus plantarum strain DF (Tjmoutinho/Lactobacillus), a genome-scale metabolic model of Lactiplantibacillus plantarum. It holds 287 reactions and 253 genes.

143. 14-methyl-3-oxo-hexa-decanoyl-ACP:NADP+ oxidoreductase, EC 1.1.1.0
   NADPH + H+ + 14-methyl-3-oxo-hexa-decanoyl-ACP => NADP + 14-methyl-3-hydroxy-hexa-decanoyl-ACP  (cytosol)

144. 14-methyl-3-hydroxy-hexa-decanoyl-ACP hydro-lyase, EC 4.2.1.0
   14-methyl-3-hydroxy-hexa-decanoyl-ACP => H2O + 14-methyl-trans-hexa-dec-2-enoyl-ACP  (cytosol)

145. 14-methyl-trans-hexa-dec-2-enoyl-ACP:NAD+ oxidoreductase (A-specific), EC 1.3.1.0
   NADH + H+ + 14-methyl-trans-hexa-dec-2-enoyl-ACP => NAD + 14-methyl-hexa-decanoyl-ACP  (cytosol)
   Genes: 1590_._288_._peg_._2901

146. DNA replication
   => DNA replication  (cytosol)
   Genes: 1590_._288_._peg_._1085 and 1590_._288_._peg_._1087 and 1590_._288_._peg_._1088 and 1590_._288_._peg_._1091 and 1590_._288_._peg_._1092 and 1590_._288_._peg_._2537 and 1590_._288_._peg_._2724 and 1590_._288_._peg_._2731 and 1590_._288_._peg_._2732 and 1590_._288_._peg_._2741 and 1590_._288_._peg_._2842 and 1590_._288_._peg_._2859 and 1590_._288_._peg_._3040 and 1590_._288_._peg_._3041 and 1590_._288_._peg_._3048 and 1590_._288_._peg_._3063 and 1590_._288_._peg_._455 and 1590_._288_._peg_._461 and 1590_._288_._peg_._69

147. ATP:guanidinoethyyl-methyl-phosphate phosphotransferase, EC 2.7.3.7
   ATP + Guanidinoethyl methyl phosphate <=> ADP + H+ + N'-Phosphoguanidinoethyl methyl phosphate  (cytosol)
   Genes: 1590_._288_._peg_._323

148. ATP:D-ribose-5-phosphate 1-phosphotransferase, EC 2.7.1.18
   ATP + H+ + ribose-5-phosphate <=> ADP + Ribose 1,5-bisphosphate  (cytosol)
   Genes: 1590_._288_._peg_._2311

149. isopentadecanoyl-lipoteichoic acid synthesis (n=24), linked, glucose substituted, EC 2.4.1.52
   24 UDP-glucose + Isopentadecanoyllipoteichoic acid (n=24), linked, unsubstituted <=> 24 UDP + Isopentadecanoyllipoteichoic acid (n=24), linked, glucose substituted  (cytosol)
   Genes: 1590_._288_._peg_._3264 or 1590_._288_._peg_._3265 or 1590_._288_._peg_._3266 or 1590_._288_._peg_._3271

150. isohexadecanoyl-phosphatidate cytidylyltransferase, EC 2.7.7.41
   CTP + 1,2-diisohexadecanoyl-sn-glycerol 3-phosphate <=> PPi + H+ + CDP-1,2-diisohexadecanoylglycerol  (cytosol)
   Genes: 1590_._288_._peg_._2610

151. rxn03463, EC 2.4.99.8
   CMP-N-acetylneuraminate + GT1a <=> CMP + H+ + GQ1  (cytosol)
   Genes: 1590_._288_._peg_._2830

152. Acylneuraminyl hydrolase, EC 3.2.1.18
   Neu5Ac + GT1b <=> H2O + GQ1  (cytosol)
   Genes: 1590_._288_._peg_._1147

153. Lactose galactohydrolase, EC 3.2.1.108, 3.2.1.23
   H2O + LACT <=> D-Glucose + Galactose  (cytosol)
   Genes: 1590_._288_._peg_._1276 or 1590_._288_._peg_._1289 or 1590_._288_._peg_._1275 or 1590_._288_._peg_._1289

154. Maltodextrin glucosidase (maltopentaose)
   H2O + Maltopentaose <=> D-Glucose + Maltotetraose  (cytosol)
   Genes: 1590_._288_._peg_._906 or 1590_._288_._peg_._909 or 1590_._288_._peg_._924

155. Maltodextrin glucosidase (maltohexaose)
   H2O + Maltohexaose <=> D-Glucose + Maltopentaose  (cytosol)
   Genes: 1590_._288_._peg_._906 or 1590_._288_._peg_._909 or 1590_._288_._peg_._924

156. Maltodextrin glucosidase (maltotetraose)
   H2O + Maltotetraose <=> D-Glucose + Amylotriose  (cytosol)
   Genes: 1590_._288_._peg_._906 or 1590_._288_._peg_._909 or 1590_._288_._peg_._924

157. D-glucose aldose-ketose-isomerase, EC 5.3.1.5
   D-Glucose <=> D-Fructose  (cytosol)
   Genes: 1590_._288_._peg_._2093

158. ATP:D-fructose 6-phosphotransferase, EC 2.7.1.1, 2.7.1.4
   ATP + D-Fructose <=> ADP + H+ + D-fructose-6-phosphate  (cytosol)
   Genes: 1590_._288_._peg_._1140 or 1590_._288_._peg_._1472 or 1590_._288_._peg_._913

159. ITP:D-fructose-6-phosphate 1-phosphotransferase, EC 2.7.1.11
   ITP + D-fructose-6-phosphate <=> H+ + IDP + D-fructose-1,6-bisphosphate  (cytosol)
   Genes: 1590_._288_._peg_._174 or 1590_._288_._peg_._3247

160. UTP:D-fructose-6-phosphate 1-phosphotransferase, EC 2.7.1.11
   UTP + D-fructose-6-phosphate <=> UDP + H+ + D-fructose-1,6-bisphosphate  (cytosol)
   Genes: 1590_._288_._peg_._174 or 1590_._288_._peg_._3247

161. ADP:D-fructose-6-phosphate 1-phosphotransferase, EC 2.7.1.146
   ADP + D-fructose-6-phosphate <=> AMP + 2 H+ + D-fructose-1,6-bisphosphate  (cytosol)
   Genes: 1590_._288_._peg_._1118 or 1590_._288_._peg_._2428

162. CTP:D-fructose-6-phosphate 1-phosphotransferase, EC 2.7.1.11
   CTP + D-fructose-6-phosphate <=> H+ + CDP + D-fructose-1,6-bisphosphate  (cytosol)
   Genes: 1590_._288_._peg_._174 or 1590_._288_._peg_._3247

163. D-Mannitol-1-phosphate:NAD+ 5-oxidoreductase, EC 1.1.1.17
   NAD + D-mannitol-1-phosphate <=> NADH + H+ + D-fructose-6-phosphate  (cytosol)
   Genes: 1590_._288_._peg_._871 or 1590_._288_._peg_._871

164. D-mannose-6-phosphate aldose-ketose-isomerase, EC 5.3.1.8
   D-mannose-6-phosphate <=> D-fructose-6-phosphate  (cytosol)
   Genes: 1590_._288_._peg_._2308

165. D-glucose-6-phosphate aldose-ketose-isomerase, EC 5.3.1.9
   D-glucose-6-phosphate <=> D-fructose-6-phosphate  (cytosol)
   Genes: 1590_._288_._peg_._2093

166. Maltodextrin glucosidase (maltoheptaose)
   H2O + Maltoheptaose <=> D-Glucose + Maltohexaose  (cytosol)
   Genes: 1590_._288_._peg_._906 or 1590_._288_._peg_._909 or 1590_._288_._peg_._924

167. beta-glucosidase (methyl-alpha-D-glucoside), EC 3.2.1.21
   H2O + alpha-Methyl-D-glucoside <=> D-Glucose + Methanol  (cytosol)
   Genes: 1590_._288_._peg_._1147

168. beta-glucosidase, EC 3.2.1.21
   H2O + beta-Methylglucoside <=> D-Glucose + Methanol  (cytosol)
   Genes: 1590_._288_._peg_._1147

169. Gal-beta1->3GalNAc-beta1->4Gal-beta1->4Glc-beta1->1'Cer galactohydrolase, EC 3.2.1.23
   H2O + GA1 <=> Galactose + GA2  (cytosol)
   Genes: 1590_._288_._peg_._1289

170. rxn06752, EC 3.2.1.18
   H2O + GM2 <=> Neu5Ac + GA2  (cytosol)
   Genes: 1590_._288_._peg_._1147

171. rxn06394, EC 3.2.1.18
   Neu5Ac + LacCer <=> H2O + GM3  (cytosol)
   Genes: 1590_._288_._peg_._1147

172. rxn03467, EC 3.2.1.18
   H2O + GT1b <=> Neu5Ac + GD1b  (cytosol)
   Genes: 1590_._288_._peg_._1147

173. rxn06760, EC 3.2.1.18
   Neu5Ac + GM1 <=> H2O + GD1a  (cytosol)
   Genes: 1590_._288_._peg_._1147

174. rxn03185, EC 2.4.99.8
   CMP-N-acetylneuraminate + GD1a <=> CMP + H+ + GT1b  (cytosol)
   Genes: 1590_._288_._peg_._2830

175. rxn06759, EC 2.4.99.8
   CMP-N-acetylneuraminate + GM1 <=> CMP + H+ + GD1b  (cytosol)
   Genes: 1590_._288_._peg_._2830

176. ATP:nucleoside-phosphate phosphotransferase, EC 2.7.4.4
   ATP + Nucleoside phosphate <=> ADP + NDP  (cytosol)
   Genes: 1590_._288_._peg_._2839

177. myristoyl-lipoteichoic acid synthesis (n=24), unlinked, D-alanine substituted
   24 ATP + 24 D-Alanine + Myristoyllipoteichoic acid (n=24), linked, unsubstituted => 24 PPi + 24 AMP + 50 H+ + Myristoyllipoteichoic acid (n=24), linked, D-alanine substituted  (cytosol)
   Genes: 1590_._288_._peg_._2640

178. L-Serine hydro-lyase (adding homocysteine), EC 4.2.1.22
   L-Serine + Homocysteine <=> H2O + Cystathionine  (cytosol)
   Genes: 1590_._288_._peg_._851 or 1590_._288_._peg_._851

179. CDP-diacylglycerol synthetase (n-C14:1), EC 2.7.7.41
   CTP + 1,2-ditetradec-7-enoyl-sn-glycerol 3-phosphate <=> PPi + H+ + CDP-1,2-ditetradec-7-enoylglycerol  (cytosol)
   Genes: 1590_._288_._peg_._2610

180. NADH dehydrogenase (menaquinone-8 & 0 protons), EC 1.6.5.3
   NADH + H+ + Menaquinone 8 => NAD + Menaquinol 8  (cytosol)
   Genes: 1590_._288_._peg_._802

181. quinone reductase, EC 1.6.5.2, 1.6.5.3
   NADH + H+ + 2-Demethylmenaquinone 8 <=> NAD + 2-Demethylmenaquinol 8  (cytosol)
   Genes: 1590_._288_._peg_._802

182. rxn02687, EC 1.1.1.379, 1.2.1.-
   NAD + (R)-Mandelate <=> NADH + H+ + Benzoylformate  (cytosol)
   Genes: 1590_._288_._peg_._2036

183. ATP:sedoheptulose 1-phosphotransferase, EC 2.7.1.3
   ATP + Volemulose <=> ADP + Sedoheptulose 1-phosphate  (cytosol)
   Genes: 1590_._288_._peg_._266

184. reduced-riboflavin:NAD+ oxidoreductase, EC 1.5.1.30, 1.5.1.41
   NADH + 2 H+ + Riboflavin <=> NAD + Reduced riboflavin  (cytosol)
   Genes: 1590_._288_._peg_._2827

185. 2-Acetolactate carboxy-lyase, EC 4.1.1.5
   H+ + ALCTT => CO2 + ACTN  (cytosol)
   Genes: 1590_._288_._peg_._2630

186. NAD kinase (dTTP), EC 2.7.1.23
   NAD + TTP <=> NADP + H+ + dTDP  (cytosol)
   Genes: 1590_._288_._peg_._2457

187. methionyl aminopeptidase
   H2O + gly-pro-L => Glycine + L-Proline  (cytosol)
   Genes: 1590_._288_._peg_._850 or 1590_._288_._peg_._2823

188. isotetradecanoyl-phosphatidate cytidylyltransferase, EC 2.7.7.41
   CTP + 1,2-diisotetradecanoyl-sn-glycerol 3-phosphate <=> PPi + H+ + CDP-1,2-diisotetradecanoylglycerol  (cytosol)
   Genes: 1590_._288_._peg_._2610

189. lactate oxidation, EC 1.1.2.3
   L-Lactate + Ubiquinone-8 => Pyruvate + Ubiquinol-8  (cytosol)
   Genes: 1590_._288_._peg_._103 or 1590_._288_._peg_._2338 or 1590_._288_._peg_._3314 or 1590_._288_._peg_._611 or 1590_._288_._peg_._764

190. 2-Acetolactate pyruvate-lyase (carboxylating), EC 2.2.1.6
   TPP + ALCTT <=> Pyruvate + 2-Hydroxyethyl-ThPP  (cytosol)
   Genes: 1590_._288_._peg_._179

191. Biuret amidohydrolase, EC 3.5.1.84
   H2O + H+ + Biuret <=> CO2 + NH3 + Urea  (cytosol)
   Genes: 1590_._288_._peg_._1726 or 1590_._288_._peg_._2515

192. D-ribose aldose-ketose-isomerase, EC 5.3.1.20
   D-Ribose <=> D-Ribulose  (cytosol)
   Genes: 1590_._288_._peg_._2878

193. isopentadecanoyl-lipoteichoic acid synthesis (n=24), unlinked, D-alanine substituted
   24 ATP + 24 D-Alanine + Isopentadecanoyllipoteichoic acid (n=24), linked, unsubstituted => 24 PPi + 24 AMP + 48 H+ + Isopentadecanoyllipoteichoic acid (n=24), linked, D-alanine substituted  (cytosol)
   Genes: 1590_._288_._peg_._2640

194. 14-methyl-trans-pentadec-2-enoyl-ACP:NAD+ oxidoreductase (A-specific), EC 1.3.1.0
   NADH + H+ + 14-methyl-trans-pentadec-2-enoyl-ACP => NAD + 14-methyl-pentadecanoyl-ACP  (cytosol)
   Genes: 1590_._288_._peg_._2901

195. Undecaprenyl-diphospho-N-acetylmuramoyl-(N-acetylglucosamine)-, EC 6.3.1.2
   ATP + NH3 + Undecaprenyl-diphospho-N-acetylmuramoyl-(N-acetylglucosamine)-L-alanyl-D-glutamyl-L-lysyl-D-alanyl-D-alanine => ADP + Phosphate + H+ + Undecaprenyl-diphospho-N-acetylmuramoyl-(N-acetylglucosamine)-L-alanyl-D-glutaminyl-L-lysyl-D-alanyl-D-alanine  (cytosol)
   Genes: 1590_._288_._peg_._2811

196. 10-methyl-trans-undec-2-enoyl-ACP:NAD+ oxidoreductase (A-specific), EC 1.3.1.0
   NADH + H+ + 10-methyl-trans-undec-2-enoyl-ACP => NAD + 10-methyl-undecanoyl-ACP  (cytosol)
   Genes: 1590_._288_._peg_._2901

197. 10-methyl-undecanoyl-ACP:malonyl-[acyl-carrier-protein] C-acyltransferase (decarboxylating), EC 2.3.1.0
   Malonyl-acyl-carrierprotein- + 10-methyl-undecanoyl-ACP => CO2 + ACP + 12-methyl-3-oxo-tridecanoyl-ACP  (cytosol)
   Genes: (1590_._288_._peg_._2891 or 1590_._288_._peg_._564) and 1590_._288_._peg_._2895

198. 6-methyl-trans-hept-2-enoyl-ACP:NAD+ oxidoreductase (A-specific), EC 1.3.1.0
   NADH + H+ + 6-methyl-trans-hept-2-enoyl-ACP => NAD + 6-methyl-heptanoyl-ACP  (cytosol)
   Genes: 1590_._288_._peg_._2901

199. 6-methyl-heptanoyl-ACP:malonyl-[acyl-carrier-protein] C-acyltransferase (decarboxylating), EC 2.3.1.0
   Malonyl-acyl-carrierprotein- + 6-methyl-heptanoyl-ACP => CO2 + ACP + 8-methyl-3-oxo-nonanoyl-ACP  (cytosol)
   Genes: (1590_._288_._peg_._2891 or 1590_._288_._peg_._564) and 1590_._288_._peg_._2895

200. guanylate kinase (GMP:dATP)
   H+ + dATP + GMP <=> GDP + dADP  (cytosol)
   Genes: 1590_._288_._peg_._2839

201. rxn03282, EC 1.1.1.1
   NAD + 5beta-Cholestane-3alpha,7alpha,26-triol <=> NADH + H+ + 3alpha,7alpha-Dihydroxy-5beta-cholestan-26-al  (cytosol)
   Genes: 1590_._288_._peg_._1116 or 1590_._288_._peg_._1626 or 1590_._288_._peg_._1785 or 1590_._288_._peg_._2886 or 1590_._288_._peg_._785

202. Isomaltose 6-alpha-D-glucanohydrolase, EC 3.2.1.10
   H2O + Brachiose => 2 D-Glucose  (cytosol)
   Genes: 1590_._288_._peg_._906 or 1590_._288_._peg_._909 or 1590_._288_._peg_._924

203. RNA transcription
   => RNA transcription  (cytosol)
   Genes: 1590_._288_._peg_._1039 and 1590_._288_._peg_._1040 and 1590_._288_._peg_._1094 and 1590_._288_._peg_._136 and 1590_._288_._peg_._167 and 1590_._288_._peg_._168 and 1590_._288_._peg_._2617 and 1590_._288_._peg_._2671 and 1590_._288_._peg_._2858

204. farnesyl-diphosphate:farnesyl-diphosphate farnesyltransferase (4,4'-diapophytoene forming), EC 2.5.1.96
   2 PPi + 2 H+ + Dehydrosqualene => 2 Farnesyldiphosphate  (cytosol)
   Genes: 1590_._288_._peg_._1444

205. N-Methylhexanamide amidohydrolase, EC 3.5.1.39
   H2O + N-Methylhexanamide <=> Methanamine + Hexanoate  (cytosol)
   Genes: 1590_._288_._peg_._2385

206. CDP-diacylglycerol synthetase (n-C12:0), EC 2.7.7.41
   CTP + 1,2-didodecanoyl-sn-glycerol 3-phosphate <=> PPi + H+ + CDP-1,2-didodecanoylglycerol  (cytosol)
   Genes: 1590_._288_._peg_._2610

207. alpha-D-Hexose 1-phosphate 1,6-phosphomutase, EC 5.4.2.2
   alpha-D-Hexose 1-phosphate <=> alpha-D-Hexose 6-phosphate  (cytosol)
   Genes: 1590_._288_._peg_._1018 or 1590_._288_._peg_._1067

208. aldehyde dehydrogenase (aminoacetaldehyde, NAD)
   H2O + NAD + Aminoacetaldehyde => NADH + Glycine + 2 H+  (cytosol)
   Genes: 1590_._288_._peg_._1032

209. Acetyl-CoA:maltose O-acetyltransferase, EC 2.3.1.79
   Acetyl-CoA + Maltose => CoA + Acetyl-maltose  (cytosol)
   Genes: 1590_._288_._peg_._1220

210. isotetradecanoyl-lipoteichoic acid synthesis (n=24), unlinked, D-alanine substituted
   24 ATP + 24 D-Alanine + Isotetradecanoyllipoteichoic acid (n=24), linked, unsubstituted => 24 PPi + 24 AMP + 48 H+ + Isotetradecanoyllipoteichoic acid (n=24), linked, D-alanine substituted  (cytosol)
   Genes: 1590_._288_._peg_._2640

211. aminopeptidase, EC 3.4.13.18
   H2O + Ala-Leu => L-Alanine + L-Leucine  (cytosol)
   Genes: 1590_._288_._peg_._850 or 1590_._288_._peg_._2823

212. Secondary_alcohol:NAD+ oxidoreductase, EC 1.1.1.1
   NAD + Secondary alcohol <=> NADH + H+ + Ketone  (cytosol)
   Genes: 1590_._288_._peg_._1116 or 1590_._288_._peg_._1626 or 1590_._288_._peg_._1785 or 1590_._288_._peg_._2886 or 1590_._288_._peg_._785

213. myristoyl-lipoteichoic acid synthesis (n=24), linked, glucose substituted, EC 2.4.1.52
   24 UDP-glucose + Myristoyllipoteichoic acid (n=24), linked, unsubstituted <=> 24 UDP + Myristoyllipoteichoic acid (n=24), linked, glucose substituted  (cytosol)
   Genes: 1590_._288_._peg_._3264 or 1590_._288_._peg_._3265 or 1590_._288_._peg_._3266 or 1590_._288_._peg_._3271

214. Protein biosynthesis
   => Protein biosynthesis  (cytosol)
   Genes: (1590_._288_._peg_._148 or 1590_._288_._peg_._2463 or 1590_._288_._peg_._3435 or 1590_._288_._peg_._3543) and (1590_._288_._peg_._173 or 1590_._288_._peg_._648) and (1590_._288_._peg_._219 or 1590_._288_._peg_._2955) and (1590_._288_._peg_._2800 or 1590_._288_._peg_._3436 or 1590_._288_._peg_._3544 or 1590_._288_._peg_._541) and (1590_._288_._peg_._3438 or 1590_._288_._peg_._3546) and 1590_._288_._peg_._1082 and 1590_._288_._peg_._1084 and 1590_._288_._peg_._1086 and 1590_._288_._peg_._1093 and 1590_._288_._peg_._122 and 1590_._288_._peg_._123 and 1590_._288_._peg_._135 and 1590_._288_._peg_._137 and 1590_._288_._peg_._138 and 1590_._288_._peg_._142 and 1590_._288_._peg_._143 and 1590_._288_._peg_._144 and 1590_._288_._peg_._145 and 1590_._288_._peg_._146 and 1590_._288_._peg_._147 and 1590_._288_._peg_._149 and 1590_._288_._peg_._150 and 1590_._288_._peg_._151 and 1590_._288_._peg_._152 and 1590_._288_._peg_._153 and 1590_._288_._peg_._154 and 1590_._288_._peg_._155 and 1590_._288_._peg_._156 and 1590_._288_._peg_._157 and 1590_._288_._peg_._158 and 1590_._288_._peg_._159 and 1590_._288_._peg_._160 and 1590_._288_._peg_._161 and 1590_._288_._peg_._162 and 1590_._288_._peg_._164 and 1590_._288_._peg_._165 and 1590_._288_._peg_._1839 and 1590_._288_._peg_._2359 and 1590_._288_._peg_._2368 and 1590_._288_._peg_._2404 and 1590_._288_._peg_._2487 and 1590_._288_._peg_._2538 and 1590_._288_._peg_._2539 and 1590_._288_._peg_._2605 and 1590_._288_._peg_._2653 and 1590_._288_._peg_._2654 and 1590_._288_._peg_._2661 and 1590_._288_._peg_._2668 and 1590_._288_._peg_._2669 and 1590_._288_._peg_._2789 and 1590_._288_._peg_._2790 and 1590_._288_._peg_._2820 and 1590_._288_._peg_._2822 and 1590_._288_._peg_._2843 and 1590_._288_._peg_._2851 and 1590_._288_._peg_._2863 and 1590_._288_._peg_._2867 and 1590_._288_._peg_._3059 and 1590_._288_._peg_._3060 and 1590_._288_._peg_._3062 and 1590_._288_._peg_._3146 and 1590_._288_._peg_._3260 and 1590_._288_._peg_._535 and 1590_._288_._peg_._536 and 1590_._288_._peg_._546 and 1590_._288_._peg_._547 and 1590_._288_._peg_._599 and 1590_._288_._peg_._604 and 1590_._288_._peg_._64 and 1590_._288_._peg_._640 and 1590_._288_._peg_._65 and 1590_._288_._peg_._66 and 1590_._288_._peg_._677 and 1590_._288_._peg_._696

215. aldehyde dehydrogenase (glyoxylate, NAD)
   H2O + NAD + Glyoxalate <=> NADH + 2 H+ + Oxalate  (cytosol)
   Genes: 1590_._288_._peg_._1032

216. CDP-diacylglycerol synthetase (n-C16:1), EC 2.7.7.41
   CTP + 1,2-dihexadec-9-enoyl-sn-glycerol 3-phosphate <=> PPi + H+ + CDP-1,2-dihexadec-9-enoylglycerol  (cytosol)
   Genes: 1590_._288_._peg_._2610

217. anteisopentadecanoyl-phosphatidate cytidylyltransferase, EC 2.7.7.41
   CTP + 1,2-dianteisopentadecanoyl-sn-glycerol 3-phosphate <=> PPi + H+ + CDP-1,2-dianteisopentadecanoylglycerol  (cytosol)
   Genes: 1590_._288_._peg_._2610

218. palmitoyl-lipoteichoic acid synthesis (n=24), unlinked, D-alanine substituted
   24 ATP + 24 D-Alanine + Palmitoyllipoteichoic acid (n=24), linked, unsubstituted => 24 PPi + 24 AMP + 48 H+ + Palmitoyllipoteichoic acid (n=24), linked, D-alanine substituted  (cytosol)
   Genes: 1590_._288_._peg_._2640

219. isohexadecanoyl-lipoteichoic acid synthesis (n=24), unlinked, D-alanine substituted
   24 ATP + 24 D-Alanine + Isohexadecanoyllipoteichoic acid (n=24), linked, unsubstituted => 24 PPi + 24 AMP + 48 H+ + Isohexadecanoyllipoteichoic acid (n=24), linked, D-alanine substituted  (cytosol)
   Genes: 1590_._288_._peg_._2640

220. Maltodextrin glucosidase (dextrin)
   5 H2O + Dextrin => 6 D-Glucose  (cytosol)
   Genes: 1590_._288_._peg_._906 or 1590_._288_._peg_._909 or 1590_._288_._peg_._924

221. anteisopentadecanoyl-lipoteichoic acid synthesis (n=24), linked, glucose substituted, EC 2.4.1.52
   24 UDP-glucose + Anteisopentadecanoyllipoteichoic acid (n=24), linked, unsubstituted <=> 24 UDP + Anteisopentadecanoyllipoteichoic acid (n=24), linked, glucose substituted  (cytosol)
   Genes: 1590_._288_._peg_._3264 or 1590_._288_._peg_._3265 or 1590_._288_._peg_._3266 or 1590_._288_._peg_._3271

222. UDPglucosamine 4-epimerase, EC 5.1.3.16
   UDP-glucosamine <=> UDP-galactosamine  (cytosol)
   Genes: 1590_._288_._peg_._1278 or 1590_._288_._peg_._2557 or 1590_._288_._peg_._3367 or 1590_._288_._peg_._451

223. Arbutin 6-phosphate glucohydrolase, EC 3.2.1.86
   H2O + Arbutin-6P <=> D-glucose-6-phosphate + Quinol  (cytosol)
   Genes: 1590_._288_._peg_._1245 or 1590_._288_._peg_._1246 or 1590_._288_._peg_._1249 or 1590_._288_._peg_._1558 or 1590_._288_._peg_._1661 or 1590_._288_._peg_._1865 or 1590_._288_._peg_._1866 or 1590_._288_._peg_._3137 or 1590_._288_._peg_._690

224. trehalose 6-phosphate:phosphate b-D-glucosyltransferase, EC 2.4.1.216
   Phosphate + Trehalose 6-phosphate <=> D-glucose-6-phosphate + beta-D-Glucose 1-phosphate  (cytosol)
   Genes: 1590_._288_._peg_._1066

225. 6-phospho-beta-glucosidase
   H2O + Salicin-6P => D-glucose-6-phosphate + Saligenin  (cytosol)
   Genes: 1590_._288_._peg_._1245 or 1590_._288_._peg_._1246 or 1590_._288_._peg_._1249 or 1590_._288_._peg_._1558 or 1590_._288_._peg_._1661 or 1590_._288_._peg_._1865 or 1590_._288_._peg_._1866 or 1590_._288_._peg_._3137 or 1590_._288_._peg_._690

226. citrate oxaloacetate-lyase (forming acetate from the pro-S carboxymethyl group of citrate), EC 4.1.3.6
   Citrate <=> Acetate + Oxaloacetate  (cytosol)
   Genes: 1590_._288_._peg_._97 or 1590_._288_._peg_._96 or 1590_._288_._peg_._98

227. ATP:erythritol 4-phosphotransferase, EC 2.7.1.27
   ATP + Phycite <=> ADP + D-Erythritol 4-phosphate  (cytosol)
   Genes: 1590_._288_._peg_._330 or 1590_._288_._peg_._747

228. 3-Oxooctodecanoyl-ACP:malonyl-[acyl-carrier-protein] C-acyltransferase (decarboxylating), EC 2.3.1.0
   hexadecanoyl-acp + Malonyl-acyl-carrierprotein- => CO2 + ACP + 3-Oxooctodecanoyl-ACP  (cytosol)
   Genes: (1590_._288_._peg_._2891 or 1590_._288_._peg_._564) and 1590_._288_._peg_._2895

229. rxn04132
   H2O + 5-Hydroxyisourate => CO2 + H+ + (R)-Allantoin  (cytosol)

230. L-Lactate dehydrogenase (menaquinone), EC 1.1.2.3
   L-Lactate + Menaquinone 8 => Pyruvate + Menaquinol 8  (cytosol)
   Genes: 1590_._288_._peg_._103 or 1590_._288_._peg_._2338 or 1590_._288_._peg_._3314 or 1590_._288_._peg_._611 or 1590_._288_._peg_._764

231. anteisopentadecanoyl-lipoteichoic acid synthesis (n=24), unlinked, D-alanine substituted
   24 ATP + 24 D-Alanine + Anteisopentadecanoyllipoteichoic acid (n=24), linked, unsubstituted => 24 PPi + 24 AMP + 47 H+ + Anteisopentadecanoyllipoteichoic acid (n=24), linked, D-alanine substituted  (cytosol)
   Genes: 1590_._288_._peg_._2640

232. Se-Adenosylselenohomocysteine hydrolase, EC 3.3.1.1
   H2O + Se-Adenosylselenohomocysteine <=> Adenosine + Selenohomocysteine  (cytosol)
   Genes: 1590_._288_._peg_._2881

233. L-Serine hydro-lyase (adding homocysteine), EC 4.2.1.22
   L-Serine + Selenohomocysteine <=> H2O + Selenocystathionine  (cytosol)
   Genes: 1590_._288_._peg_._851

234. ATP:protein-L-histidine N(pi)-phosphotransferase, EC 2.7.13.1
   ATP + Protein histidine <=> ADP + H+ + Protein N-pros-phosphohistidine  (cytosol)
   Genes: 1590_._288_._peg_._2436 or 1590_._288_._peg_._805 or 1590_._288_._peg_._890

235. isotetradecanoyl-lipoteichoic acid synthesis (n=24), linked, glucose substituted, EC 2.4.1.52
   24 UDP-glucose + Isotetradecanoyllipoteichoic acid (n=24), linked, unsubstituted <=> 24 UDP + Isotetradecanoyllipoteichoic acid (n=24), linked, glucose substituted  (cytosol)
   Genes: 1590_._288_._peg_._3264 or 1590_._288_._peg_._3265 or 1590_._288_._peg_._3266 or 1590_._288_._peg_._3271

236. CDP-diacylglycerol synthetase (n-C18:1), EC 2.7.7.41
   CTP + 1,2-dioctadec-11-enoyl-sn-glycerol 3-phosphate <=> PPi + H+ + CDP-1,2-dioctadec-11-enoylglycerol  (cytosol)
   Genes: 1590_._288_._peg_._2610

237. rxn06750, EC 2.4.99.8
   CMP-N-acetylneuraminate + GM2 <=> CMP + H+ + GD2  (cytosol)
   Genes: 1590_._288_._peg_._2830

238. CDP-diacylglycerol synthetase (n-C16:0), EC 2.7.7.41
   CTP + 1,2-dihexadecanoyl-sn-glycerol 3-phosphate <=> PPi + H+ + CDP-1,2-dihexadecanoylglycerol  (cytosol)
   Genes: 1590_._288_._peg_._2610

239. PPTT, EC 2.5.1.-, 2.5.1.33
   Isopentenyldiphosphate + pendp => PPi + H+ + all-trans-Hexaprenyl diphosphate  (cytosol)
   Genes: (1590_._288_._peg_._134 or 1590_._288_._peg_._76) or 1590_._288_._peg_._133

240. trans-hexaprenyltranstransferase, EC 2.5.1.-, 2.5.1.30
   Isopentenyldiphosphate + all-trans-Hexaprenyl diphosphate => PPi + H+ + all-trans-Heptaprenyl diphosphate  (cytosol)
   Genes: (1590_._288_._peg_._134 or 1590_._288_._peg_._76) and 1590_._288_._peg_._133

241. rxn12008, EC 2.5.1.-
   Isopentenyldiphosphate + all-trans-Heptaprenyl diphosphate => PPi + H+ + Farnesylfarnesylgeraniol  (cytosol)

242. 4-methyl-trans-pent-2-enoyl-ACP:NAD+ oxidoreductase (A-specific), EC 1.3.1.0
   NADH + H+ + 4-methyl-trans-pent-2-enoyl-ACP => NAD + 4-methyl-pentanoyl-ACP  (cytosol)
   Genes: 1590_._288_._peg_._2901

243. 4-methyl-pentanoyl-ACP:malonyl-[acyl-carrier-protein] C-acyltransferase (decarboxylating), EC 2.3.1.0
   Malonyl-acyl-carrierprotein- + 4-methyl-pentanoyl-ACP => CO2 + ACP + 6-methyl-3-oxo-heptanoyl-ACP  (cytosol)
   Genes: (1590_._288_._peg_._2891 or 1590_._288_._peg_._564) and 1590_._288_._peg_._2895

244. 12-methyl-trans-tridec-2-enoyl-ACP:NAD+ oxidoreductase (A-specific), EC 1.3.1.0
   NADH + H+ + 12-methyl-trans-tridec-2-enoyl-ACP => NAD + 12-methyl-tridecanoyl-ACP  (cytosol)
   Genes: 1590_._288_._peg_._2901

245. 12-methyl-tridecanoyl-ACP:malonyl-[acyl-carrier-protein] C-acyltransferase (decarboxylating), EC 2.3.1.0
   Malonyl-acyl-carrierprotein- + 12-methyl-tridecanoyl-ACP => CO2 + ACP + 14-methyl-3-oxo-pentadecanoyl-ACP  (cytosol)
   Genes: (1590_._288_._peg_._2891 or 1590_._288_._peg_._564) and 1590_._288_._peg_._2895

246. [Protein]-L-serine epimerase, EC 5.1.1.16
   Protein serine <=> [Protein]-D-serine  (cytosol)
   Genes: 1590_._288_._peg_._2412

247. ADP:D-ribose-5-phosphate adenylyltransferase, EC 2.7.7.35
   ADP + ribose-5-phosphate <=> Phosphate + ADPribose  (cytosol)
   Genes: 1590_._288_._peg_._3312 or 1590_._288_._peg_._3374

248. CMP-N-acetylneuraminate:alpha-N-acetylneuraminyl-2,3-beta-D-galactoside alpha-2,8-N-acetylneuraminyltransferase, EC 2.4.99.8
   CMP-N-acetylneuraminate + alpha-N-Acetylneuraminyl-2,3-beta-D-galactosyl-R <=> CMP + H+ + alpha-N-Acetylneuraminyl-2,8-alpha-N-acetylneuraminyl-2,3-beta-D- galactosyl-R  (cytosol)
   Genes: 1590_._288_._peg_._2830

249. isohexadecanoyl-lipoteichoic acid synthesis (n=24), linked, glucose substituted, EC 2.4.1.52
   24 UDP-glucose + Isohexadecanoyllipoteichoic acid (n=24), linked, unsubstituted <=> 24 UDP + Isohexadecanoyllipoteichoic acid (n=24), linked, glucose substituted  (cytosol)
   Genes: 1590_._288_._peg_._3264 or 1590_._288_._peg_._3265 or 1590_._288_._peg_._3266 or 1590_._288_._peg_._3271

250. Lysolecithin 2,3-acylmutase, EC 5.4.1.1
   3-Lysolecithin <=> 2-Lysolecithin  (cytosol)
   Genes: 1590_._288_._peg_._345

251. ADP:alpha-D-aldose-1-phosphate adenylyltransferase, EC 2.7.7.36
   ADP + beta-L-Aldose 1-phosphate <=> Phosphate + H+ + ADP-aldose  (cytosol)
   Genes: 1590_._288_._peg_._3155

252. isopentadecanoyl-phosphatidate cytidylyltransferase, EC 2.7.7.41
   CTP + 1,2-diisopentadecanoyl-sn-glycerol 3-phosphate <=> PPi + H+ + CDP-1,2-diisopentadecanoylglycerol  (cytosol)
   Genes: 1590_._288_._peg_._2610

253. Dihydrolipoamide:NAD+ oxidoreductase, EC 1.8.1.4
   NAD + Dihydrolipoamide <=> NADH + H+ + Lipoamide  (cytosol)
   Genes: 1590_._288_._peg_._2519

254. 6-phospho-beta-D-glucosyl-(1->4)-D-glucose 6-phosphoglucohydrolase, EC 3.2.1.86
   H2O + cellobiose 6-phoshate => D-Glucose + D-glucose-6-phosphate  (cytosol)
   Genes: (1590_._288_._peg_._1245 or 1590_._288_._peg_._1246 or 1590_._288_._peg_._1249 or 1590_._288_._peg_._1558 or 1590_._288_._peg_._1661 or 1590_._288_._peg_._1865 or 1590_._288_._peg_._1866 or 1590_._288_._peg_._3137 or 1590_._288_._peg_._690) or (1590_._288_._peg_._1245 or 1590_._288_._peg_._1246 or 1590_._288_._peg_._1249 or 1590_._288_._peg_._1558 or 1590_._288_._peg_._1661 or 1590_._288_._peg_._1865 or 1590_._288_._peg_._1866 or 1590_._288_._peg_._3137 or 1590_._288_._peg_._690)

255. 8-methyl-trans-non-2-enoyl-ACP:NAD+ oxidoreductase (A-specific), EC 1.3.1.0
   NADH + H+ + 8-methyl-trans-non-2-enoyl-ACP => NAD + 8-methyl-nonanoyl-ACP  (cytosol)
   Genes: 1590_._288_._peg_._2901

256. 8-methyl-nonanoyl-ACP:malonyl-[acyl-carrier-protein] C-acyltransferase (decarboxylating), EC 2.3.1.0
   Malonyl-acyl-carrierprotein- + 8-methyl-nonanoyl-ACP => CO2 + ACP + 10-methyl-3-oxo-undecanoyl-ACP  (cytosol)
   Genes: (1590_._288_._peg_._2891 or 1590_._288_._peg_._564) and 1590_._288_._peg_._2895

257. Undecaprenyl-diphospho-N-acetylmuramoyl-(N-acetylglucosamine)-, EC 6.3.1.2
   ATP + NH3 + Undecaprenyl-diphospho-N-acetylmuramoyl--N-acetylglucosamine-L-ala-D-glu-meso-2-6-diaminopimeloyl-D-ala-D-ala => ADP + Phosphate + H+ + Undecaprenyl-diphospho-N-acetylmuramoyl-(N-acetylglucosamine)-L-alanyl-D-glutaminyl-meso-2,6-diaminopimeloyl-D-alanyl-D-alanine  (cytosol)
   Genes: 1590_._288_._peg_._2811

258. adenylate kinase (Inorganic triphosphate)
   AMP + Triphosphate <=> ADP + PPi  (cytosol)
   Genes: 1590_._288_._peg_._140

259. rxn04133
   H2O + 5-Hydroxyisourate => CO2 + H+ + Allantoin  (cytosol)

260. Acetamide amidohydrolase, EC 3.5.1.4
   H2O + Acetamide => NH3 + Acetate  (cytosol)
   Genes: 1590_._288_._peg_._697

261. hydrogen peroxide reductase (thioredoxin), EC 1.11.1.-
   H2O2 + trdrd => 2 H2O + trdox  (cytosol)
   Genes: Thioredoxin or Thioredoxin or Thioredoxin

262. trans-Octodec-2-enoyl-ACP:NAD+ oxidoreductase (A-specific), EC 1.3.1.0
   NADH + H+ + trans-Octodec-2-enoyl-ACP => NAD + Octodecanoyl-ACP  (cytosol)
   Genes: 1590_._288_._peg_._2901

263. CDP-diacylglycerol synthetase (n-C14:0), EC 2.7.7.41
   CTP + 1,2-ditetradecanoyl-sn-glycerol 3-phosphate <=> PPi + H+ + CDP-1,2-ditetradecanoylglycerol  (cytosol)
   Genes: 1590_._288_._peg_._2610

264. 2-dehydropantoate formaldehyde-lyase (3-methyl-2-oxobutanoate-forming), EC 2.1.2.11, 4.1.2.12
   2-Dehydropantoate <=> Formaldehyde + 3-Methyl-2-oxobutanoate  (cytosol)
   Genes: 1590_._288_._peg_._1917

265. formaldehyde:NAD+ oxidoreductase (mycothiol-formylating), EC 1.2.1.-, 1.2.1.66
   NAD + Formaldehyde + Mycothiol <=> NADH + H+ + S-Formylmycothiol  (cytosol)
   Genes: 1590_._288_._peg_._2036

266. rxn11584, EC 3.1.8.1
   H2O + Aryl dialkyl phosphate <=> H+ + Phenol + Dialkyl phosphate  (cytosol)
   Genes: 1590_._288_._peg_._449

267. Lysophospholipase L2 (2-acylglycerophosphoethanolamine, n-C18:0), EC 3.1.1.5
   H+ + Glycerophosphoethanolamine + ocdca => H2O + 2-Acyl-sn-glycero-3-phosphoethanolamine (n-C18:0)  (cytosol)

268. Phospholipase A1 (phosphatidylethanolamine, n-C18:0) (periplasm), EC 3.1.1.32
   H+ + ocdca + 2-Acyl-sn-glycero-3-phosphoethanolamine (n-C18:0) => H2O + phosphatidylethanolamine dioctadecanoyl  (cytosol)

269. TECA4S
   H2O + 30 UDP-glucose + 30 UDP-N-acetyl-D-galactosamine => 30 UDP + 30 H+ + 30 UMP + tcam  (cytosol)

270. 2-octaprenyl-6-methoxyphenol hydroxylase
   O2 + 2-Octaprenyl-6-methoxyphenol => H2O + 2-Octaprenyl-6-methoxy-1,4-benzoquinone  (cytosol)

271. 2-octaprenylphenol hydroxylase
   O2 + 2 2-Octaprenylphenol => 2 2-Octaprenyl-6-hydroxyphenol  (cytosol)

272. Lysophospholipase L1 (2-acylglycerophosphoglycerol, n-C18:0) (periplasm), EC 3.1.1.5
   H+ + ocdca + Glycerophosphoglycerol => H2O + 1-Acyl-sn-glycero-3-phosphoglycerol octadecanoyl  (cytosol)

273. Phospholipase A2 (phosphatidylglycerol, n-C18:0) (periplasm), EC 3.1.1.4
   H+ + ocdca + 1-Acyl-sn-glycero-3-phosphoglycerol octadecanoyl => H2O + Phosphatidylglycerol dioctadecanoyl  (cytosol)

274. stearoyl-cardiolipin synthase
   2 Phosphatidylglycerol dioctadecanoyl => Glycerol + Stearoylcardiolipin (B. subtilis)  (cytosol)

275. Adenosine 3',5'-bisphosphate 3'-phosphohydrolase, EC 3.1.3.7
   H2O + Adenosine 3-5-bisphosphate => Phosphate + AMP  (cytosol)

276. CDP-glycerol:poly(glycerophosphate) glycerophosphotransferase, EC 2.7.8.12
   45 CDPglycerol + N-Acetyl-beta-D-mannosaminyl-1,4-N-acetyl-D- glucosaminyldiphosphoundecaprenol => 45 CMP + 45 H+ + Prenol-45n teichoic acid  (cytosol)

277. Poly(glycerol-phosphate) alpha-glucosyltransferase, EC 2.4.1.52
   45 UDP-glucose + Prenol-45n teichoic acid <=> 45 UDP + Prenol-45n teichoic acid-glucose substituted  (cytosol)
   Genes: 1590_._288_._peg_._3264 or 1590_._288_._peg_._3265 or 1590_._288_._peg_._3266 or 1590_._288_._peg_._3271

278. D-alanine-poly(phosphoribitol) ligase, EC 6.1.1.13
   45 ATP + 45 D-Alanine + Prenol-45n teichoic acid => 45 PPi + 45 AMP + 90 H+ + Prenol-45n teichoic acid-alanine substituted  (cytosol)
   Genes: 1590_._288_._peg_._2637 and 1590_._288_._peg_._2638 and 1590_._288_._peg_._2640

279. Methyltransferase, EC 2.1.1.-
   S-Adenosyl-L-methionine + Tetrahydropteroyltri-L-glutamate => S-Adenosyl-homocysteine + H+ + 5-Methyltetrahydropteroyltri-L-glutamate  (cytosol)
   Genes: 1590_._288_._peg_._3053 or 1590_._288_._peg_._3158

280. S-Adenosyl-L-methionine:unsaturated-phospholipid methyltransferase (methenylating), EC 2.1.1.16
   S-Adenosyl-L-methionine + Phospholipid olefinic fatty acid <=> S-Adenosyl-homocysteine + H+ + Phospholipid methylene fatty acid  (cytosol)
   Genes: 1590_._288_._peg_._1319

281. S-adenosylmethione:2-demthylmenaquinone methyltransferase (menaquinone 7)
   S-Adenosyl-homocysteine + H+ + Menaquinone 7 => S-Adenosyl-L-methionine + 2dmmq7  (cytosol)

282. 1,4-dihydroxy-2-naphthoate octaprenyltransferase
   NADH + CO2 + PPi + H+ + 2dmmq7 => NAD + 1-4-Dihydroxy-2-naphthoate + all-trans-Heptaprenyl diphosphate  (cytosol)

283. ADP:alpha-D-aldose-1-phosphate adenylyltransferase, EC 2.7.7.36
   ADP + Glucose-1-phosphate <=> Phosphate + ADPglucose  (cytosol)
   Genes: 1590_._288_._peg_._3155

284. glycogen synthase (ADPGlc), EC 2.4.1.21
   ADPglucose + glycogen(n-1) <=> ADP + Glycogen  (cytosol)
   Genes: 1590_._288_._peg_._1072

285. 1,4-alpha-glucan-branching enzyme
   Phosphate + Glycogen <=> Glucose-1-phosphate + glycogen(n-1)  (cytosol)
   Genes: 1590_._288_._peg_._1071

286. biotin-carboxyl-carrier-protein:carbon-dioxide ligase (ADP-forming), EC 6.3.4.14
   ATP + H2CO3 + Holo-[carboxylase] <=> ADP + Phosphate + H+ + Carboxybiotin-carboxyl-carrier protein  (cytosol)
   Genes: (1590_._288_._peg_._2898 or 1590_._288_._peg_._562) and (1590_._288_._peg_._313 or 1590_._288_._peg_._775)

287. Acetyl-CoA:carbon-dioxide ligase (ADP-forming), EC 6.4.1.2
   Acetyl-CoA + Carboxybiotin-carboxyl-carrier protein => Malonyl-CoA + Holo-[carboxylase]  (cytosol)
   Genes: (1590_._288_._peg_._2899 or 1590_._288_._peg_._561) and (1590_._288_._peg_._2900 or 1590_._288_._peg_._560)